Cardiolipin Biosynthesis CL(20:5(5Z,8Z,11Z,14Z,17Z)/20:2(11Z,14Z)/20:4(5Z,8Z,11Z,14Z)/20:2(11Z,14Z)) (SMP0330265)

Organism: Mus musculus
Category: Metabolite Pathway / Metabolic

Summary
Cardiolipin (CL) is an important component of the inner mitochondrial membrane where it constitutes about 20% of the total lipid composition. It is essential for the optimal function of numerous enzymes that are involved in mitochondrial energy metabolism (Wikipedia). Cardiolipin biosynthesis occurs mainly in the mitochondria, but there also exists an alternative synthesis route for CDP-diacylglycerol that takes place in the endoplasmic reticulum. This second route may supplement this pathway. All membrane-localized enzymes are coloured dark green in the image. First, dihydroxyacetone phosphate (or glycerone phosphate) from glycolysis is used by the cytosolic enzyme glycerol-3-phosphate dehydrogenase [NAD(+)] to synthesize sn-glycerol 3-phosphate. Second, the mitochondrial outer membrane enzyme glycerol-3-phosphate acyltransferase esterifies an acyl-group to the sn-1 position of sn-glycerol 3-phosphate to form 1-acyl-sn-glycerol 3-phosphate (lysophosphatidic acid or LPA). Third, the enzyme 1-acyl-sn-glycerol-3-phosphate acyltransferase converts LPA into phosphatidic acid (PA or 1,2-diacyl-sn-glycerol 3-phosphate) by esterifying an acyl-group to the sn-2 position of the glycerol backbone. PA is then transferred to the inner mitochondrial membrane to continue cardiolipin synthesis. Fourth, magnesium-dependent phosphatidate cytidylyltransferase catalyzes the conversion of PA into CDP-diacylglycerol. Fifth, CDP-diacylglycerol--glycerol-3-phosphate 3-phosphatidyltransferase synthesizes phosphatidylglycerophosphate (PGP). Sixth, phosphatidylglycerophosphatase and protein-tyrosine phosphatase dephosphorylates PGP to form phosphatidylglycerol (PG). Last, cardiolipin synthase catalyzes the synthesis of cardiolipin by transferring a phosphatidyl group from a second CDP-diacylglycerol to PG. It requires a divalent metal cation cofactor.

References
PMID 3027100, PMID 3755721, PMID 3015943, PMID 1721057, PMID 16682971, PMID 16141072